Cardiolipin Biosynthesis CL(18:2(9Z,12Z)/18:2(9Z,11Z)/16:1(9Z)/16:1(9Z)) (PW301001)

Organism: Mus musculus
Category: Metabolic
Propagated by homology from PW219267

Summary
Cardiolipin (CL) is an important component of the inner mitochondrial membrane where it constitutes about 20% of the total lipid composition. It is essential for the optimal function of numerous enzymes that are involved in mitochondrial energy metabolism (Wikipedia). Cardiolipin biosynthesis occurs mainly in the mitochondria, but there also exists an alternative synthesis route for CDP-diacylglycerol that takes place in the endoplasmic reticulum. This second route may supplement this pathway. All membrane-localized enzymes are coloured dark green in the image. First, dihydroxyacetone phosphate (or glycerone phosphate) from glycolysis is used by the cytosolic enzyme glycerol-3-phosphate dehydrogenase [NAD(+)] to synthesize sn-glycerol 3-phosphate. Second, the mitochondrial outer membrane enzyme glycerol-3-phosphate acyltransferase esterifies an acyl-group to the sn-1 position of sn-glycerol 3-phosphate to form 1-acyl-sn-glycerol 3-phosphate (lysophosphatidic acid or LPA). Third, the enzyme 1-acyl-sn-glycerol-3-phosphate acyltransferase converts LPA into phosphatidic acid (PA or 1,2-diacyl-sn-glycerol 3-phosphate) by esterifying an acyl-group to the sn-2 position of the glycerol backbone. PA is then transferred to the inner mitochondrial membrane to continue cardiolipin synthesis. Fourth, magnesium-dependent phosphatidate cytidylyltransferase catalyzes the conversion of PA into CDP-diacylglycerol. Fifth, CDP-diacylglycerol--glycerol-3-phosphate 3-phosphatidyltransferase synthesizes phosphatidylglycerophosphate (PGP). Sixth, phosphatidylglycerophosphatase and protein-tyrosine phosphatase dephosphorylates PGP to form phosphatidylglycerol (PG). Last, cardiolipin synthase catalyzes the synthesis of cardiolipin by transferring a phosphatidyl group from a second CDP-diacylglycerol to PG. It requires a divalent metal cation cofactor.

Reactions among these elements
1. Dihydroxyacetone phosphate + NADH => Glycerol 3-phosphate + NAD; catalysed by Glycerol-3-phosphate dehydrogenase [NAD(+)], cytoplasmic (Gpd1)
2. Linoleoyl-CoA + Glycerol 3-phosphate => Coenzyme A + LysoPA(18:2(9Z,12Z)/0:0); catalysed by Glycerol-3-phosphate acyltransferase (Gpam), glycerol-3-phosphate acyltransferase

Proteins
Glycerol-3-phosphate dehydrogenase [NAD(+)], cytoplasmic (Gpd1, P13707); Glycerol-3-phosphate dehydrogenase [NAD(+)], cytoplasmic (Gpd1, Q5DTS5); 1-Acyl-sn-glycerol-3-phosphate acyltransferase epsilon (Agpat5, Q9D1E8); 1-acyl-sn-glycerol-3-phosphate acyltransferase epsilon (Agpat5, Q8CGN6); Phosphatidate cytidylyltransferase 2 (Cds2, Q99L43); Phosphatidate cytidylyltransferase 2 (Cds2, Q6NSU1); CDP-diacylglycerol--glycerol-3-phosphate 3-phosphatidyltransferase, mitochondrial (Pgs1, Q8BHF7); CDP-diacylglycerol--glycerol-3-phosphate 3-phosphatidyltransferase, mitochondrial (Pgs1, Q8R4R7); Phosphatidylglycerophosphatase and protein-tyrosine phosphatase 1 (Ptpmt1, Q66GT5); Phosphatidylglycerophosphatase and protein-tyrosine phosphatase 1 (Ptpmt1, Q9D622); Glycerol-3-phosphate acyltransferase; Cardiolipin synthase

Genes in the diagram
Gpam, Crls1

Metabolites
(9Z,11Z)-Octadecadienoyl-CoA; CDP-DG(16:1(9Z)/16:1(9Z)); Coenzyme A; Cytidine monophosphate; Cytidine triphosphate; Dihydroxyacetone phosphate; Glycerol 3-phosphate; Hydrogen Ion; Linoleoyl-CoA; LysoPA(18:2(9Z,12Z)/0:0); NAD; NADH; PG(16:0/16:0); Phosphate; Pyrophosphate; Water